Nucleotide interconversion in Escherichia coli FDA505
Subsystem of AGORA2 Escherichia coli FDA505, a genome-scale metabolic model of Escherichia coli FDA505, version 2.01. It holds 86 reactions and 72 genes.

- 2,3-cyclic UMP(1-) + Water => 3-UMP(2-) + proton in the cytosol. 2,3-Cyclic UMP 3-nucleotidohydrolase (EC 3.1.4.16), encoded by ECFDA505_RS01000.
- 2,3-Cyclic CMP + Water => 3-cmp + proton in the cytosol. 2,3-Cyclic CMP 3-nucleotidohydrolase (EC 3.1.4.16), encoded by ECFDA505_RS01000.
- 2,3-Cyclic AMP + Water => 3-AMP(2-) + proton in the cytosol. 2,3-Cyclic AMP 3-nucleotidohydrolase (EC 3.1.4.16), encoded by ECFDA505_RS01000.
- 2,3-Cyclic GMP + Water => 3-GMP + proton in the cytosol. 2,3-Cyclic GMP 3-nucleotidohydrolase (EC 3.1.4.16), encoded by ECFDA505_RS01000.
- AMP + ATP <=> 2 ADP in the cytosol. Adenylate Kinase (EC 2.7.4.3), encoded by 1005471.3.583_17.peg.
- AMP + GTP <=> ADP + GDP in the cytosol. Adentylate Kinase (GTP) (EC 2.7.4.10, 2.7.4.4), encoded by 1005471.3.583_17.peg.
- ATP => 3,5-cyclic AMP(1-) + Diphosphate in the cytosol. Adenylate Cyclase (EC 4.6.1.1), encoded by (ECFDA505_RS07040 or WP_000281680.1 or ECFDA505_RS03015) or (ECFDA505_RS03015 or WP_000281680.1 or ECFDA505_RS07040).
- 3,5-cyclic AMP(1-) + Water => AMP + proton in the cytosol. 3, 5-Cyclic-Nucleotide Phosphodiesterase (EC 3.1.4.17, 3.1.4.53), encoded by ECFDA505_RS07115.
- ADPribose + Water => AMP + 2 proton + alpha-D-Ribose 5-phosphate in the cytosol. ADPribose Diphosphatase (EC 3.6.1.13), encoded by ECFDA505_RS07105 or WP_000917117.1.
- AMP + Water => Adenine + alpha-D-Ribose 5-phosphate in the cytosol. AMP nucleosidase (EC 3.2.2.4), encoded by ECFDA505_RS12525 or WP_001060244.1.
- Adenine + Water + proton => Hypoxanthine + Ammonium in the cytosol. adenine deaminase (EC 3.5.4.2), encoded by ECFDA505_RS03675 or WP_001065705.1.
- Water + Hypoxanthine + Nicotinamide adenine dinucleotide => proton + Nicotinamide adenine dinucleotide - reduced + Xanthine in the cytosol. hypoxanthine dehydrogenase (EC 1.17.1.4), encoded by ECFDA505_RS23080 or ECFDA505_RS07960 or ECFDA505_RS07955 or ECFDA505_RS07950.
- hydrogenphosphate + xanthosine <=> alpha-D-Ribose 1-phosphate + Xanthine in the cytosol. Purine-Nucleoside Phosphorylase (Xanthosine) (EC 2.4.2.-, 2.4.2.1), encoded by ECFDA505_RS00275 or WP_000224877.1.
- Adenosine + hydrogenphosphate <=> Adenine + alpha-D-Ribose 1-phosphate in the cytosol. Purine-Nucleoside Phosphorylase (Adenosine) (EC 2.4.2.1), encoded by ECFDA505_RS00275 or WP_000224877.1.
- P(1),P(4)-bis(5-adenosyl) tetraphosphate(4-) + Water => 2 ADP + 2 proton in the cytosol. Ap4A hydrolase (EC 3.6.1.41), encoded by ECFDA505_RS24305.
- Water + adenosine 3,5-bismonophosphate(4-) => AMP + hydrogenphosphate in the cytosol. 3, 5-Bisphosphate Nucleotidase (EC 3.1.3.7, 3.1.3.97), encoded by ECFDA505_RS00995.
- 3,5-Cyclic nucleotide + Water <=> Nucleoside 5-phosphate in the cytosol. 3,5-Cyclic-nucleotide 5-nucleotidohydrolase, encoded by ECFDA505_RS07115.
- ATP + Cytidine => ADP + CMP + proton in the cytosol. ATPcytidine 5-Phosphotransferase (EC 2.7.1.213, 2.7.1.48), encoded by ECFDA505_RS12000 or WP_001295424.1 or (ECFDA505_RS08310 or WP_000808389.1).
- Cytidine + GTP => CMP + GDP + proton in the cytosol. cytidine kinase (GTP) (EC 2.7.1.213, 2.7.1.48), encoded by ECFDA505_RS12000 or WP_001295424.1 or (ECFDA505_RS08310 or WP_000808389.1).
- ATP + CMP <=> ADP + CDP in the cytosol. Cytidylate Kinase (CMP) (EC 2.7.4.14, 2.7.4.25), encoded by WP_000125016.1 or ECFDA505_RS19800.
- AMP + CTP <=> ADP + CDP in the cytosol. adenylate kinase (CTP), encoded by 1005471.3.583_17.peg.
- ATP + CDP <=> ADP + CTP in the cytosol. Nucleoside-Diphosphate Kinase (ATP:CDP) (EC 2.7.4.6), encoded by ECFDA505_RS09605 or WP_000963837.1.
- CTP + Water + proton => Ammonium + UTP in the cytosol. dCTP deaminase (EC 3.5.4.13), encoded by WP_001234777.1 or ECFDA505_RS12005.
- ATP + Ammonium + UTP => ADP + CTP + 2 proton + hydrogenphosphate in the cytosol. CTP Synthase (NH3) (EC 6.3.4.2), encoded by ECFDA505_RS08425 or (ECFDA505_RS06470 or WP_000207678.1).
- CTP + Reduced thioredoxin => dCTP + Water + Oxidized thioredoxin in the cytosol. ribonucleoside-triphosphate reductase (CTP) (EC 1.17.4.2), encoded by ECFDA505_RS00885.
- AMP + dCTP <=> ADP + dCDP in the cytosol. adenylate kinase (dCTP), encoded by 1005471.3.583_17.peg.
- ATP + dCMP <=> ADP + dCDP in the cytosol. Cytidylate Kinase (dCMP) (EC 2.7.4.13, 2.7.4.14, 2.7.4.25), encoded by ECFDA505_RS19800 or WP_000125016.1.
- ATP + dCDP <=> ADP + dCTP in the cytosol. Nucleoside-Diphosphate Kinase (ATP:dCDP) (EC 2.7.4.6), encoded by ECFDA505_RS09605 or WP_000963837.1.
- dCTP + Water + proton => dUTP + Ammonium in the cytosol. dCTP deaminase (EC 3.5.4.13), encoded by WP_001234777.1 or ECFDA505_RS12005.
- AMP + dUTP <=> ADP + dUDP in the cytosol. adenylate kinase (dUTP), encoded by 1005471.3.583_17.peg.
- ATP + dUDP <=> ADP + dUTP in the cytosol. Nucleoside-Diphosphate Kinase (ATP:dUDP) (EC 2.7.4.6), encoded by ECFDA505_RS09605 or WP_000963837.1.
- ATP + dUMP <=> ADP + dUDP in the cytosol. ATP:dUMP Phosphotransferase (EC 3.2.1.18), encoded by ECFDA505_RS03960 or WP_001301691.1 or ECFDA505_RS01585.
- Cytidine + UTP => CMP + proton + UDP in the cytosol. UTPcytidine 5-phosphotransferase (EC 2.7.1.48), encoded by ECFDA505_RS12000 or WP_001295424.1 or (ECFDA505_RS08310 or WP_000808389.1).
- ATP + UDP <=> ADP + UTP in the cytosol. Nucleoside-Diphosphate Kinase (ATP:UDP) (EC 2.7.4.6), encoded by 1005471.3.3186_16.peg.
- Reduced thioredoxin + UTP => dUTP + Water + Oxidized thioredoxin in the cytosol. ribonucleoside-triphosphate reductase (UTP) (EC 1.17.4.2), encoded by ECFDA505_RS00885.
- AMP + UTP <=> ADP + UDP in the cytosol. Uridine triphosphate:AMP phosphotransferase (EC 2.7.4.10), encoded by 1005471.3.583_17.peg.
- CDP + Reduced thioredoxin => dCDP + Water + Oxidized thioredoxin in the cytosol. Ribonucleoside-Diphosphate Reductase (CDP) (EC 1.17.4.1), encoded by ECFDA505_RS11110 or (ECFDA505_RS08940 and ECFDA505_RS08945 and ECFDA505_RS08935) or ECFDA505_RS11115.
- ATP + dGMP <=> ADP + dGDP in the cytosol. Deoxyguanylate Kinase (dGMP:ATP) (EC 2.7.4.12, 2.7.4.13, 2.7.4.8), encoded by (WP_001301691.1 or ECFDA505_RS03960 or ECFDA505_RS01585) or (WP_001301691.1 or ECFDA505_RS03960 or ECFDA505_RS01585).
- AMP + dGTP <=> ADP + dGDP in the cytosol. adenylate kinase (dGTP), encoded by 1005471.3.583_17.peg.
- ATP + dGDP <=> ADP + dGTP in the cytosol. Nucleoside-Diphosphate Kinase (ATP:dGDP) (EC 2.7.4.6), encoded by ECFDA505_RS09605 or WP_000963837.1.
- dGTP + Water => Deoxyguanosine + triphosphate(5-) in the cytosol. Nucleoside triphosphate tripolyhydrolase (EC 3.1.5.1), encoded by WP_000057080.1.
- AMP + triphosphate(5-) <=> ADP + Diphosphate in the cytosol. adenylate kinase (Inorganic triphosphate) (EC 2.7.4.3), encoded by WP_001220233.1 or ECFDA505_RS22085.
- ATP + Deoxyuridine => ADP + dUMP + proton in the cytosol. Deoxyuridine Kinase (ATP:Deoxyuridine) (EC 2.7.1.145, 2.7.1.21), encoded by (WP_000068079.1 or ECFDA505_RS16745) or WP_001173673.1.
- dUMP + 5,10-Methylenetetrahydrofolate => 7,8-Dihydrofolate + dTMP in the cytosol. Thymidylate Synthase (EC 2.1.1.45), encoded by 1005471.3.3489_20.peg.
- ATP + dTMP => ADP + dTDP in the cytosol. DTMP Kinase (EC 2.7.4.12, 2.7.4.13, 2.7.4.9), encoded by WP_001256997.1 or ECFDA505_RS17930.
- AMP + dTTP <=> ADP + dTDP in the cytosol. adenylate kinase (dTTP), encoded by 1005471.3.583_17.peg.
- ATP + dTDP <=> ADP + dTTP in the cytosol. Nucleoside-Diphosphate Kinase (ATP:dTDP) (EC 2.7.4.6), encoded by ECFDA505_RS09605 or WP_000963837.1.
- Deoxyuridine + hydrogenphosphate <=> 2-Deoxy-D-ribose 1-phosphate + uracil in the cytosol. Deoxyuridine Phosphorylase (EC 2.4.2.1, 2.4.2.2, 2.4.2.3, 2.4.2.4), encoded by ECFDA505_RS00275 or WP_000224877.1.
- Guanosine 3-diphosphate 5-triphosphate + Water => proton + hydrogenphosphate + Guanosine 3,5-bis(diphosphate) in the cytosol. guanosine-5-triphosphate,3-diphosphate diphosphatase (EC 3.6.1.40), encoded by ECFDA505_RS03165 or WP_001295254.1.
- Water + Guanosine 3,5-bis(diphosphate) => GDP + Diphosphate in the cytosol. guanosine-3,5-bis(diphosphate) 3-diphosphatase (EC 3.1.7.2), encoded by ECFDA505_RS08405 or ECFDA505_RS03950.
- Water + Inosine => Hypoxanthine + D-ribose in the cytosol. Inosine hydrolase (EC 3.2.2.8), encoded by ECFDA505_RS24415 or ECFDA505_RS11435.
- ATP + GDP <=> ADP + GTP in the cytosol. Nucleoside-Diphosphate Kinase (ATP:GDP) (EC 2.7.4.6), encoded by ECFDA505_RS09605 or WP_000963837.1.
- ATP + dIDP <=> ADP + dITP(4-) in the cytosol. Nucleoside-Diphosphate Kinase (ATP:DIDP) (EC 2.7.4.6), encoded by WP_000963837.1.
- ATP + Nucleoside phosphate <=> ADP + Nucleoside diphosphate in the cytosol. ATP:nucleoside-phosphate phosphotransferase, encoded by ECFDA505_RS03960 or WP_001301691.1 or ECFDA505_RS01585.
- dAMP(2-) + Water => 2-deoxyadenosine + hydrogenphosphate in the cytosol. 5-Nucleotidase (dAMP) (EC 3.1.3.5, 3.1.3.89), encoded by ECFDA505_RS22055.
- 2-deoxyadenosine + Water + proton => Deoxyinosine + Ammonium in the cytosol. Deoxyadenosine Deaminase (EC 3.5.4.4), encoded by ECFDA505_RS14475 or WP_000567512.1.
- AMP + Water => Adenosine + hydrogenphosphate in the cytosol. 5-Nucleotidase (AMP) (EC 3.1.3.5), encoded by ECFDA505_RS22055.
- Adenosine + ATP => ADP + AMP + proton in the cytosol. Adenosine Kinase (EC 2.7.1.20, 2.7.1.74), encoded by ECFDA505_RS24055 or WP_001269520.1.
- dGMP + Water => Deoxyguanosine + hydrogenphosphate in the cytosol. 5-Nucleotidase (dGMP) (EC 3.1.3.5, 3.1.3.89), encoded by ECFDA505_RS22055.
- 3,5-cyclic GMP(1-) + Water => GMP + proton in the cytosol. 3, 5-Cyclic-Nucleotide Phosphodiesterase (EC 3.1.4.17, 3.1.4.35), encoded by ECFDA505_RS07115.
- ATP + GMP <=> ADP + GDP in the cytosol. Guanylate Kinase (GMP:ATP) (EC 2.7.4.8), encoded by (WP_001301691.1 or ECFDA505_RS03960 or ECFDA505_RS01585) or (WP_001301691.1 or ECFDA505_RS03960 or ECFDA505_RS01585).
- dATP + GMP <=> dADP + GDP in the cytosol. guanylate kinase (GMPdATP) (EC 2.7.4.8), encoded by ECFDA505_RS01585 or ECFDA505_RS03960 or WP_001301691.1.
- AMP + dATP <=> ADP + dADP in the cytosol. adenylate kinase (dATP), encoded by 1005471.3.583_17.peg.
- ATP + dADP <=> ADP + dATP in the cytosol. Nucleoside-Diphosphate Kinase (ATP:dADP) (EC 2.7.4.6), encoded by ECFDA505_RS09605 or WP_000963837.1.
- ATP + dAMP(2-) <=> ADP + dADP in the cytosol. ATP:AMP Phosphotransferase Ec:2.7.4.11, encoded by ECFDA505_RS22085 or WP_001220233.1.
- GMP + 2 proton + Nicotinamide adenine dinucleotide phosphate - reduced => IMP + Nicotinamide adenine dinucleotide phosphate + Ammonium in the cytosol. GMP Reductase (EC 1.7.1.7), encoded by 1005471.3.163.peg.
- L-aspartate + GTP + IMP => N6-(1,2-Dicarboxyethyl)-AMP + GDP + 2 proton + hydrogenphosphate in the cytosol. Adenylosuccinate Synthase (EC 6.3.4.4), encoded by 1005471.3.4976.peg.
- Water + IMP + Nicotinamide adenine dinucleotide => proton + Nicotinamide adenine dinucleotide - reduced + Xanthosine 5-phosphate in the cytosol. IMP Dehydrogenase (EC 1.1.1.205), encoded by 1005471.3.3174_19.peg.
- ATP + L-glutamine + Water + Xanthosine 5-phosphate => AMP + L-glutamate + GMP + 2 proton + Diphosphate in the cytosol. GMP Synthase (EC 6.3.5.2), encoded by 1005471.3.3175_17.peg.
- GMP + Water => Guanosine + hydrogenphosphate in the cytosol. 5-Nucleotidase (GMP) (EC 3.1.3.5), encoded by ECFDA505_RS22055.
- Guanosine + Water => Guanine + D-ribose in the cytosol. Guanosine ribohydrolase (EC 3.2.2.1), encoded by ECFDA505_RS24415 or ECFDA505_RS11435.
- ATP + Guanosine => ADP + GMP + proton in the cytosol. guanosine kinase (EC 2.7.1.73), encoded by ECFDA505_RS22070.
- Guanosine + Water + proton <=> Ammonium + xanthosine in the cytosol. Guanosine Aminohydrolase (EC 3.5.4.15), encoded by ECFDA505_RS12190.
- Water + xanthosine => D-ribose + Xanthine in the cytosol. Xanthosine hydrolase (EC 3.2.2.8), encoded by ECFDA505_RS24415 or ECFDA505_RS11435.
- Water + Xanthosine 5-phosphate => hydrogenphosphate + xanthosine in the cytosol. 5-Nucleotidase (XMP) (EC 3.1.3.5), encoded by ECFDA505_RS22055.
- ADP + Reduced thioredoxin => dADP + Water + Oxidized thioredoxin in the cytosol. Ribonucleoside-Diphosphate Reductase (ADP) (EC 1.17.4.1), encoded by ECFDA505_RS11110 or (ECFDA505_RS08940 and ECFDA505_RS08945 and ECFDA505_RS08935) or ECFDA505_RS11115.
- GDP + Reduced thioredoxin => dGDP + Water + Oxidized thioredoxin in the cytosol. Ribonucleoside-Diphosphate Reductase (GDP) (EC 1.17.4.1), encoded by ECFDA505_RS11110 or (ECFDA505_RS08940 and ECFDA505_RS08935 and ECFDA505_RS08945) or ECFDA505_RS11115.
- Reduced thioredoxin + UDP => dUDP + Water + Oxidized thioredoxin in the cytosol. Ribonucleoside-Diphosphate Reductase (UDP) (EC 1.17.4.1), encoded by ECFDA505_RS11110 or (ECFDA505_RS08935 and ECFDA505_RS08945 and ECFDA505_RS08940) or ECFDA505_RS11115.
- ATP + Reduced thioredoxin => dATP + Water + Oxidized thioredoxin in the cytosol. ribonucleoside-triphosphate reductase (ATP) (EC 1.17.4.2), encoded by ECFDA505_RS00885.
- GTP + Reduced thioredoxin => dGTP + Water + Oxidized thioredoxin in the cytosol. ribonucleoside-triphosphate reductase (GTP) (EC 1.17.4.2), encoded by ECFDA505_RS00885.
- ATP + proton + sulfate => 5-adenylyl sulfate(2-) + Diphosphate in the cytosol. Sulfate Adenylyltransferase (EC 2.7.7.4), encoded by 1005471.3.3405_9.peg or 1005471.3.3406_10.peg.
- 5-adenylyl sulfate(2-) + ATP => ADP + proton + Phosphoadenosine phosphosulfate in the cytosol. Adenylyl-Sulfate Kinase (EC 2.7.1.25), encoded by 1005471.3.3404.peg.
- ATP + Thymidine => ADP + dTMP + proton in the cytosol. Thymidine Kinase (ATP:Thymidine) (EC 2.7.1.145, 2.7.1.21), encoded by (ECFDA505_RS16745 or WP_000068079.1) or WP_001173673.1.
- ATP + UMP <=> ADP + UDP in the cytosol. UMP Kinase (EC 2.7.4.14, 2.7.4.22, 2.7.4.4), encoded by (WP_001220233.1 or ECFDA505_RS22085) or (ECFDA505_RS03960 or WP_001301691.1 or ECFDA505_RS01585).
- Cytidine + ITP(3-) => CMP + proton + IDP(3-) in the cytosol. ITPcytidine 5-phosphotransferase (EC 2.7.4.14), encoded by (ECFDA505_RS19800 or WP_000125016.1) or (ECFDA505_RS08310 or WP_000808389.1).
- ATP + IDP(3-) <=> ADP + ITP(3-) in the cytosol. Nucleoside-Diphosphate Kinase (ATP:IDP) (EC 2.7.4.6), encoded by ECFDA505_RS09605 or WP_000963837.1.

Genes: ECFDA505_RS01000, ECFDA505_RS03675, WP_001065705.1, 1005471.3.583_17.peg, WP_001220233.1, ECFDA505_RS22085, ECFDA505_RS07040, WP_000281680.1, ECFDA505_RS03015, ECFDA505_RS24055, WP_001269520.1, ECFDA505_RS07105, WP_000917117.1, 1005471.3.3404.peg, 1005471.3.4976.peg, ECFDA505_RS12525, WP_001060244.1, ECFDA505_RS24305, ECFDA505_RS00995, ECFDA505_RS07115, ECFDA505_RS08425, ECFDA505_RS06470, WP_000207678.1, ECFDA505_RS12000, WP_001295424.1, ECFDA505_RS08310, WP_000808389.1, ECFDA505_RS19800, WP_000125016.1, ECFDA505_RS14475, WP_000567512.1, WP_001234777.1, ECFDA505_RS12005, WP_001301691.1, ECFDA505_RS03960, ECFDA505_RS01585, WP_001256997.1, ECFDA505_RS17930, WP_000068079.1, ECFDA505_RS16745, WP_001173673.1, ECFDA505_RS00275, WP_000224877.1, 1005471.3.163.peg, 1005471.3.3175_17.peg, ECFDA505_RS24415, ECFDA505_RS11435, ECFDA505_RS22070, ECFDA505_RS03165, WP_001295254.1, ECFDA505_RS23080, ECFDA505_RS07960, ECFDA505_RS07955, ECFDA505_RS07950, 1005471.3.3174_19.peg, ECFDA505_RS09605, WP_000963837.1, 1005471.3.3186_16.peg, ECFDA505_RS22055, WP_000057080.1, ECFDA505_RS08405, ECFDA505_RS03950, ECFDA505_RS11110, ECFDA505_RS08940, ECFDA505_RS08945, ECFDA505_RS08935, ECFDA505_RS11115, ECFDA505_RS00885, 1005471.3.3405_9.peg, 1005471.3.3406_10.peg, 1005471.3.3489_20.peg, ECFDA505_RS12190